One subsystem of AGORA2 uncultured Clostridium sp ERR1022438, a genome-scale metabolic model of uncultured Clostridium sp ERR1022438, version 2.01: 9 reactions and 15 genes.

1. acyl-carrier protein synthase, EC 2.7.8.7
   apoprotein + CoA → acyl carrier protein + H+ + adenosine 3,5-bismonophosphate(4-)  (cytosol)
   Genes: uncultured_Clostridium_sp_ERR1022438.RAST.CDS.727 or uncultured_Clostridium_sp_ERR1022438.RAST.CDS.148
   MetaNetX MNXR81542

2. 2 dehydropantoate 2 reductase, EC 1.1.1.169
   2-Dehydropantoate + H+ + NADPH ⇌ NADP+ + (R)-Pantoate  (cytosol)
   Genes: uncultured_Clostridium_sp_ERR1022438.RAST.CDS.3575 or uncultured_Clostridium_sp_ERR1022438.RAST.CDS.2484 or uncultured_Clostridium_sp_ERR1022438.RAST.CDS.2587 or uncultured_Clostridium_sp_ERR1022438.RAST.CDS.2240 or uncultured_Clostridium_sp_ERR1022438.RAST.CDS.2359
   MetaNetX MNXR1788

3. Pantothenate Kinase, EC 2.7.1.33
   ATP + (R)-Pantothenate → D-4-Phosphopantothenate + ADP + H+  (cytosol)
   Genes: uncultured_Clostridium_sp_ERR1022438.RAST.CDS.1251 or uncultured_Clostridium_sp_ERR1022438.RAST.CDS.4076
   Rhea 16376; KEGG R03018; MetaNetX MNXR103050

4. Phosphopantothenate-Cysteine Ligase, EC 6.3.2.-, 6.3.2.5
   D-4-Phosphopantothenate + ATP + L-cysteine → N-((R)-4-Phosphopantothenoyl)-L-cysteine + AMP + H+ + Diphosphate  (cytosol)
   Genes: uncultured_Clostridium_sp_ERR1022438.RAST.CDS.1249 or uncultured_Clostridium_sp_ERR1022438.RAST.CDS.4075
   Rhea 25159; KEGG R04230; MetaNetX MNXR103120

5. Phosphopantothenoylcysteine Decarboxylase, EC 4.1.1.36
   N-((R)-4-Phosphopantothenoyl)-L-cysteine + H+ → CO2 + Pantetheine 4-phosphate  (cytosol)
   Genes: uncultured_Clostridium_sp_ERR1022438.RAST.CDS.1249 or uncultured_Clostridium_sp_ERR1022438.RAST.CDS.4075
   Rhea 16796; KEGG R03269; MetaNetX MNXR103098

6. Phosphopantetheine Adenylyltransferase (Ec 2.7.7.3)
   ATP + H+ + Pantetheine 4-phosphate → Dephospho-CoA + Diphosphate  (cytosol)
   Genes: uncultured_Clostridium_sp_ERR1022438.RAST.CDS.6229 or uncultured_Clostridium_sp_ERR1022438.RAST.CDS.3363
   MetaNetX MNXR4514

7. Dephospho Coenzyme A Kinase, EC 2.7.1.24
   ATP + Dephospho-CoA → ADP + CoA + H+  (cytosol)
   Genes: uncultured_Clostridium_sp_ERR1022438.RAST.CDS.5065 or uncultured_Clostridium_sp_ERR1022438.RAST.CDS.786
   Rhea 18248; KEGG R00130; MetaNetX MNXR97762

8. ATP:Pantothenate 4-Phosphotransferase, EC 2.7.1.33
   ATP + pantetheine ⇌ ADP + H+ + Pantetheine 4-phosphate  (cytosol)
   Genes: uncultured_Clostridium_sp_ERR1022438.RAST.CDS.4076 or uncultured_Clostridium_sp_ERR1022438.RAST.CDS.1251
   MetaNetX MNXR5843

9. (R)-4-Phosphopantothenate:L-Cysteine Ligase Ec:6.3.2.5
   D-4-Phosphopantothenate + CTP + L-cysteine → N-((R)-4-Phosphopantothenoyl)-L-cysteine + CMP + H+ + Diphosphate  (cytosol)
   Genes: uncultured_Clostridium_sp_ERR1022438.RAST.CDS.1249 or uncultured_Clostridium_sp_ERR1022438.RAST.CDS.4075
   MetaNetX MNXR4400

Subsystem: CoA synthesis